One subsystem of output_orthofinder_from_HS (PaulineGHG/aucomana), a genome-scale metabolic model of an organism or community that the file does not name: 5 reactions and 7 genes.

1. aspartate-semialdehyde dehydrogenase
   NADP+ + L-aspartate 4-semialdehyde + phosphate <-> L-aspartyl-4-phosphate + NADPH + H+  (cytosol)
   Genes: EC042_3700

2. aspartokinase/homoserine dehydrogenase II
   L-aspartate + ATP -> L-aspartyl-4-phosphate + ADP  (cytosol)
   Genes: (EC042_4314) or (EC042_4393) or (EC042_0001)

3. diaminopimelate decarboxylase
   meso-diaminopimelate + H+ -> L-lysine + CO2  (cytosol)
   Genes: EC042_3036

4. dihydrodipicolinate synthase
   pyruvate + L-aspartate 4-semialdehyde -> (2S,4S)-4-hydroxy-2,3,4,5-tetrahydrodipicolinate + H2O + H+  (cytosol)
   Genes: EC042_2679

5. dihydrodipicolinate reductase
   (2S,4S)-4-hydroxy-2,3,4,5-tetrahydrodipicolinate + NAD(P)H + H+ -> (S)-2,3,4,5-tetrahydrodipicolinate + NAD(P)+ + H2O  (cytosol)
   Genes: EC042_0033

Genes: EC042_3700, EC042_4314, EC042_4393, EC042_0001, EC042_3036, EC042_2679, EC042_0033

Subsystem: L-lysine biosynthesis III